One subsystem of 674529.279 (emmamglass/ProbioticsAndWomensHealth), a genome-scale metabolic model of Bacteroides faecis: 23 reactions and 37 genes.
The model file names no subsystems; reactions are grouped by the subsystem or pathway that their identifiers have in BiGG, VMH, KEGG or MetaCyc, so a group may be only a fragment of its pathway.
Identifiers like btho:Btheta7330_02355 are KEGG genes, often of other species, which seem to stand in for this genome's matching genes.

- 3-Sulfinoalanine + H+ <-> Sulfur dioxide + L-Alanine in the cytosol. 3-Sulfino-L-alanine 4-carboxy-lyase (EC 4.1.1.12), encoded by btho:Btheta7330_02355.
- L-Cystine + H2O <-> Thiocysteine + NH3 + Pyruvate in the cytosol. L-Cystine L-Cysteine-Lyase (Deaminating) (EC 4.4.1.1, 4.4.1.8), encoded by bth:BT_4138 or bth:BT_1398.
- (2R)-2-azaniumyl-4-{[(2R)-2-azaniumyl-2-carboxylatoethyl]sulfanyl}butanoate + H2O -> NH3 + Pyruvate + Homocysteine in the cytosol. Beta-cystathionase (EC 4.4.1.8), encoded by bth:BT_4138 or bth:BT_1398.
- Homocysteine + 5-Methyltetrahydrofolate <-> L-Methionine + Tetrahydrofolate in the cytosol. 5-Methyltetrahydrofolate:L-homocysteine S-methyltransferase (EC 2.1.1.13), encoded by eel:EUBELI_01383 or dtu:Dtur_0729 or parc:CI960_12965 or bth:BT_0180 or daa:AKL17_2636.
- L-Methionine + H2O + trdox <-> L-Methionine S-oxide + trdrd in the cytosol. L-methionine:oxidized-thioredoxin S-oxidoreductase (EC 1.8.4.13, 1.8.4.14), encoded by bth:BT_1810.
- H2O + ATP + L-Methionine -> Phosphate + PPi + S-Adenosyl-L-methionine + H+ in the cytosol. Methionine Adenosyltransferase (EC 2.5.1.6), encoded by bth:BT_3219.
- DNA cytosine + S-Adenosyl-L-methionine <-> DNA 5-methylcytosine + S-Adenosyl-homocysteine + H+ in the cytosol. DNA (cytosine-5-)-methyltransferase (EC 2.1.1.37), encoded by esu:EUS_06770 or for:FORMB_26510 or kan:IMCC3317_04570 or ank:AnaeK_3948.
- H2O + S-Adenosyl-homocysteine <-> Homocysteine + Adenosine in the cytosol. ADENOSYLHOMOCYSTEINASE-RXN (EC 3.3.1.1), encoded by bth:BT_2797.
- S-Adenosyl-L-methionine + Homocysteine -> S-Adenosyl-homocysteine + L-Methionine + H+ in the cytosol. S-Adenosyl-L-methionine:L-homocysteine S-methyltransferase (EC 2.1.1.10), encoded by gsk:KN400_1300.
- H2O + S-Adenosyl-homocysteine <-> S-Ribosylhomocysteine + Adenine in the cytosol. S-Adenosyl-L-homocysteine homocysteinylribohydrolase (EC 3.2.2.9), encoded by bth:BT_4451 or nda:Ndas_4034.
- methylthioribose-1-phosphate + Adenine -> 5-Methylthioadenosine + Phosphate in the cytosol. S-Methyl-5'-Thioadenosine:Phosphate S-Methyl-5-Thio-Alpha-D-Ribosyl-Transferase (EC 2.4.2.28), encoded by thef:E1B22_09150.
- H2O + 5-Methylthioadenosine <-> 5-Methylthio-D-ribose + Adenine in the cytosol. 5'-methylthioadenosine nucleosidase (EC 3.2.2.16, 3.2.2.9), encoded by bth:BT_4451 or nda:Ndas_4034.
- (2R)-3-Sulfolactate + NAD <-> NADH + H+ + 3-Sulfopyruvate in the cytosol. (R)-2-hydroxyacid:NAD+ oxidoreductase (EC 1.1.1.272, 1.1.1.337), encoded by bth:BT_3911 or bth:BT_2510.
- 2-Oxoglutarate + L-Cysteate <-> 3-Sulfopyruvate + L-Glutamate in the cytosol. L-Cysteate:2-oxoglutarate aminotransferase (EC 2.6.1.1), encoded by btho:Btheta7330_00673 or metf:CFE53_03530 or csep:CP523_02785 or tro:trd_A0452 or btho:Btheta7330_01738.
- 2-Oxoglutarate + 3-Sulfinoalanine <-> 3-Sulfinopyruvate + L-Glutamate in the cytosol. 3-Sulfino-L-Alanine:2-Oxoglutarate Aminotransferase (EC 2.6.1.1), encoded by btho:Btheta7330_00673 or metf:CFE53_03530 or csep:CP523_02785 or tro:trd_A0452 or btho:Btheta7330_01738.
- Mercaptopyruvate + L-Glutamate <-> 2-Oxoglutarate + L-Cysteine in the cytosol. CGT (EC 2.6.1.1, 2.6.1.3), encoded by btho:Btheta7330_00673 or metf:CFE53_03530 or csep:CP523_02785 or tro:trd_A0452 or btho:Btheta7330_01738.
- H2O + L-Cysteine -> NH3 + Pyruvate + H+ + H2S in the cytosol. L-Cysteine Hydrogen-Sulfide-Lyase (Deaminating; Pyruvate-Forming) (EC 4.1.99.1, 4.4.1.1, 4.4.1.28), encoded by bth:BT_4138 or bth:BT_1398 or mja:MJ_1025.
- H2S + O-Acetyl-L-serine -> Acetate + L-Cysteine in the cytosol. Cysteine Synthase (EC 2.5.1.47, 2.5.1.65), encoded by bcae:A4V03_17920 or btho:Btheta7330_01159 or pfla:Pflav_073950.
- O-Acetyl-L-homoserine + H2S -> Acetate + Homocysteine in the cytosol. O-Acetyl-L-Homoserine:Hydrogen Sulfide S-(3-Amino-3-Carboxypropyl)Transferase (EC 2.5.1.49, 4.2.99.10), encoded by bxy:BXY_14000 or bth:BT_2387.
- L-Serine <-> Dehydroalanine + H2O in the cytosol. L-Serine hydro-lyase (deaminating) (EC 4.3.1.17), encoded by bth:BT_4678.
- Acetyl-CoA + L-Serine <-> CoA + O-Acetyl-L-serine in the cytosol. Serine Acetyltransferase (EC 2.3.1.30), encoded by bth:BT_3256 or ajo:RZ95_16635 or btho:Btheta7330_02117.
- Succinyl-CoA + L-Homoserine -> O-Succinyl-L-homoserine + CoA in the cytosol. Homoserine O-Succinyltransferase (EC 2.3.1.46), encoded by bth:BT_2413.
- Acetyl-CoA + L-Homoserine -> CoA + O-Acetyl-L-homoserine in the cytosol. Acetyl-CoA:L-homoserine O-acetyltransferase (EC 2.3.1.31), encoded by bth:BT_2413.

Subsystem: Cysteine and methionine metabolism